AGORA2 Streptococcus anginosus SK1138: Squalene and cholesterol synthesis
Organism: Streptococcus anginosus SK1138
7 reactions and 14 genes.

1. (2E,6E)-farnesyl-diphosphate diphosphate-lyase(alpha-farnesene-forming)
   Farnesyl diphosphate <-> alpha-Farnesene + Diphosphate  (cytosol)
   Genes: HMPREF1126_RS06205 or WP_003042880.1

2. Hydroxymethylglutaryl CoA reductase (ir), EC 1.1.1.88
   2 H+ + Hydroxymethylglutaryl-CoA + 2 NADH -> CoA + (R)-mevalonate + 2 NAD+  (cytosol)
   Genes: HMPREF1126_RS05375

3. Mevalonate Kinase (ATP) Cytosol
   ATP + (R)-mevalonate -> (R)-5-phosphonatomevalonate(3-) + ADP + H+  (cytosol)
   Genes: (HMPREF1126_RS05395 or WP_003041643.1) or (HMPREF1126_RS00915 or WP_037566784.1)

4. Phosphomevalonate Kinase, Cytosol
   (R)-5-phosphonatomevalonate(3-) + ATP -> (R)-5-Diphosphomevalonate + ADP  (cytosol)
   Genes: HMPREF1126_RS05385 or WP_003041661.1

5. Diphosphomevalonate Decarboxylase, Cytosol
   (R)-5-Diphosphomevalonate + ATP -> ADP + CO2 + Isopentenyl diphosphate + phosphate  (cytosol)
   Genes: HMPREF1126_RS05390 or WP_003041641.1

6. Isopentenyl-Diphosphate D-Isomerase, EC 5.3.3.2
   Isopentenyl diphosphate <-> Dimethylallyl diphosphate  (cytosol)
   Genes: HMPREF1126_RS05380

7. Hydroxymethylglutaryl CoA synthase, EC 2.3.3.10
   CoA + H+ + Hydroxymethylglutaryl-CoA <-> Acetoacetyl-CoA + Acetyl-CoA + H2O  (cytosol)
   Genes: HMPREF1126_RS05370 or WP_003041671.1

Genes: HMPREF1126_RS05390, WP_003041641.1, HMPREF1126_RS06205, WP_003042880.1, HMPREF1126_RS05375, HMPREF1126_RS05370, WP_003041671.1, HMPREF1126_RS05380, HMPREF1126_RS05395, WP_003041643.1, HMPREF1126_RS00915, WP_037566784.1, HMPREF1126_RS05385, WP_003041661.1